AGORA 1.03 Serratia liquefaciens ATCC 27592: Histidine metabolism
Organism: Serratia liquefaciens ATCC 27592
20 reactions and 28 genes.

1. ATP phosphoribosyltransferase, EC 2.4.2.17
   ATP + 5-Phospho-alpha-D-ribose 1-diphosphate -> Diphosphate + 1-(5-Phosphoribosyl)-ATP  (cytosol)
   Genes: g.210587.CDS.1530

2. phosphoribosyl-ATP pyrophosphatase, EC 3.6.1.31
   H2O + 1-(5-Phosphoribosyl)-ATP -> H+ + Diphosphate + 1-(5-Phosphoribosyl)-AMP  (cytosol)
   Genes: g.210587.CDS.1584 and g.210587.CDS.1584

3. phosphoribosyl-AMP cyclohydrolase, EC 3.5.4.19
   H2O + 1-(5-Phosphoribosyl)-AMP -> 1-(5-Phosphoribosyl)-5-[(5-phosphoribosylamino)methylideneamino]imidazole-4-carboxamide  (cytosol)
   Genes: (g.210587.CDS.1584 and g.210587.CDS.1584) or g.210587.CDS.1392

4. 1-(5-phosphoribosyl)-5-[(5-phosphoribosylamino)methylideneamino)imidazole-4-carboxamide isomerase, EC 5.3.1.16
   1-(5-Phosphoribosyl)-5-[(5-phosphoribosylamino)methylideneamino]imidazole-4-carboxamide <-> 5-[(5-phospho-1-deoxyribulos-1-ylamino)methylideneamino]-1-(5-phosphoribosyl)imidazole-4-carboxamide  (cytosol)
   Genes: g.210587.CDS.1290

5. Imidazole-glycerol-3-phosphate synthase, EC 2.4.2.-, 4.1.3.-, 4.3.2.
   L-glutamine + 5-[(5-phospho-1-deoxyribulos-1-ylamino)methylideneamino]-1-(5-phosphoribosyl)imidazole-4-carboxamide -> 5-Amino-1-(5-Phospho-D-ribosyl)imidazole-4-carboxamide + D-erythro-1-(Imidazol-4-yl)glycerol 3-phosphate + L-glutamate(1-) + H+  (cytosol)
   Genes: g.210587.CDS.1406 and g.210587.CDS.1475

6. imidazoleglycerol-phosphate dehydratase, EC 4.2.1.19
   D-erythro-1-(Imidazol-4-yl)glycerol 3-phosphate -> H2O + 3-(Imidazol-4-yl)-2-oxopropyl phosphate  (cytosol)
   Genes: g.210587.CDS.1726 or g.210587.CDS.1210

7. Histidinol-phosphate aminotransferase (EC 2.6.1.9)
   2-Oxoglutarate + L-Histidinol phosphate <-> L-glutamate(1-) + 3-(Imidazol-4-yl)-2-oxopropyl phosphate  (cytosol)
   Genes: unknown gene and g.210587.CDS.1104

8. Nforglu[c] amidohydrolase, EC 3.5.1.68
   H2O + N-Formyl-L-glutamate <-> Formate + L-glutamate(1-)  (cytosol)
   Genes: g.210587.CDS.2135

9. histidinol-phosphatase, EC 3.1.3.15
   H2O + L-Histidinol phosphate -> L-Histidinol + phosphate  (cytosol)
   Genes: g.210587.CDS.1726

10. histidinol dehydrogenase, EC 1.1.1.23
   H2O + L-Histidinol + 2 NAD+ -> 3 H+ + L-histidine + 2 NADH  (cytosol)
   Genes: g.210587.CDS.1423

11. Histidase
   L-histidine -> Ammonium + Urocanate  (cytosol)
   Genes: g.210587.CDS.576 or g.210587.CDS.253

12. Urocanase, EC 4.2.1.49
   H2O + Urocanate -> 4-Imidazolone-5-propanoate  (cytosol)
   Genes: (g.210587.CDS.703 or g.210587.CDS.2887) or (g.210587.CDS.61 or g.210587.CDS.3275 or g.210587.CDS.2260)

13. Imidazolonepropionase, EC 3.5.2, 3.5.2.7
   4-Imidazolone-5-propanoate + H2O -> N-Formimidoyl-L-glutamate + H+  (cytosol)
   Genes: g.210587.CDS.2172 or g.210587.CDS.4509

14. formimidoylglutamase, EC 3.5.3.8
   N-Formimidoyl-L-glutamate + H2O + H+ -> Formamide + L-glutamate(1-)  (cytosol)
   Genes: g.210587.CDS.4295

15. N-Formimino-L-glutamate iminohydrolase
   N-Formimidoyl-L-glutamate + H2O + H+ <-> N-Formyl-L-glutamate + Ammonium  (cytosol)
   Genes: g.210587.CDS.2567

16. Histidine Decarboxylase, EC 4.1.1.22, 4.1.1.28
   H+ + L-histidine -> CO2 + histamium  (cytosol)
   Genes: g.210587.CDS.4420

17. L-histidinol:NAD+ oxidoreductase
   L-Histidinol + NAD+ <-> H+ + L-Histidinal + NADH  (cytosol)
   Genes: g.210587.CDS.1423 or g.210587.CDS.1423

18. L-histidinal:NAD+ oxidoreductase
   H2O + L-Histidinal + NAD+ -> 2 H+ + L-histidine + NADH  (cytosol)
   Genes: g.210587.CDS.1423 or g.210587.CDS.1423

19. Imidazole Acetaldeyde Dehydrogenase, EC 1.2.1.3
   H2O + imidazole-4-acetaldehyde + NAD+ -> 2 H+ + imidazol-4-ylacetate + NADH  (cytosol)
   Genes: g.210587.CDS.2797 or g.210587.CDS.4521 or g.210587.CDS.2808 or g.210587.CDS.2721

20. iad[c] amidohydrolase
   H2O + Indole-3-acetamide -> indole-3-acetate + Ammonium  (cytosol)
   Genes: g.210587.CDS.1375